One subsystem of Gut microbiome atlas model msp_0733, a genome-scale metabolic model of Roseburia sp. CAG:471 (metagenomic species pangenome msp_0733): 3 reactions.
The model file names no subsystems; reactions are grouped by the subsystem or pathway that their identifiers have in BiGG, VMH, KEGG or MetaCyc, so a group may be only a fragment of its pathway.

reaction | equation | compartment | EC | gene rule | PMID
D-Fructose 6-phosphate:D-glyceraldehyde-3-phosphate glycolaldehyde | D-fructose-6-phosphate + Glyceraldehyde3-phosphate <-> D-Xylulose5-phosphate + D-Erythrose4-phosphate | cytosol | 2.2.1.1 | - | -
Sedoheptulose 1,7-bisphosphate D-glyceraldehyde-3-phosphate-lyase | Sedoheptulose 1,7-bisphosphate <-> Glycerone-phosphate + D-Erythrose4-phosphate | cytosol | 4.1.2.13 | - | -
ATP:sedoheptulose 7-phosphate | ATP + Volemulose -> ADP + Sedoheptulose7-phosphate | cytosol | 2.7.1.14 | - | -

Subsystem: Carbon fixation in photosynthetic organisms